Peptidoglycan biosynthesis in endosymbiont of unidentified scaly snail isolate Monju
Subsystem of KBase model GCF_000801295.1, a genome-scale metabolic model of endosymbiont of unidentified scaly snail isolate Monju. It holds 7 reactions and 4 genes.
The model file names no subsystems; reactions are grouped by the subsystem or pathway that their identifiers have in BiGG, VMH, KEGG or MetaCyc, so a group may be only a fragment of its pathway.

- H2O + Bactoprenyl diphosphate → Phosphate + 2 H+ + Undecaprenylphosphate in the cytosol. Undecaprenyl-diphosphate phosphohydrolase (EC 3.6.1.27), encoded by EBS_RS06640.
- Undecaprenylphosphate + UDPMurAc(oyl-L-Ala-D-gamma-Glu-L-Lys-D-Ala-D-Ala) ⇌ UMP + MurAc(oyl-L-Ala-D-gamma-Glu-L-Lys-D-Ala-D-Ala)-diphospho- undecaprenol in the cytosol. UDPMurAc(oyl-L-Ala-D-gamma-Glu-L-Lys-D-Ala-D-Ala):undecaprenyl-phosphate phospho-N-acetylmuramoyl-pentapeptide-transferase (EC 2.7.8.13), encoded by EBS_RS02220.
- Undecaprenylphosphate + UDP-N-acetylmuramoyl-L-alanyl-D-glutamyl-6-carboxy-L-lysyl-D-alanyl- D-alanine ⇌ UMP + Undecaprenyl-diphospho-N-acetylmuramoyl-L-alanyl-D-glutamyl-meso-2-6-diaminopimeloyl-D-alanyl-D-alanine in the cytosol. UDP-N-acetylmuramoyl-L-alanyl-gamma-D-glutamyl-meso-2,6-diaminopimeloyl-D-alanyl-D-alanine:undecaprenyl-phosphate phospho-N-acetylmuramoyl-pentapeptide-transferase (EC 2.7.8.13), encoded by EBS_RS02220.
- UDP-N-acetylglucosamine + Undecaprenyl-diphospho-N-acetylmuramoyl-L-alanyl-D-glutamyl-meso-2-6-diaminopimeloyl-D-alanyl-D-alanine ⇌ UDP + Undecaprenyl-diphospho-N-acetylmuramoyl--N-acetylglucosamine-L-ala-D-glu-meso-2-6-diaminopimeloyl-D-ala-D-ala in the cytosol. UDP-N-acetyl-D-glucosamine:undecaprenyl-diphospho-N-acetylmuramoyl-L-alanyl-gamma-D-glutamyl-meso-2,6-diaminopimeloyl-D-alanyl-D-alanine 4-beta-N-acetylglucosaminlytransferase (EC 2.4.1.227), encoded by EBS_RS02235.
- ATP + NH3 + Undecaprenyl-diphospho-N-acetylmuramoyl--N-acetylglucosamine-L-ala-D-glu-meso-2-6-diaminopimeloyl-D-ala-D-ala → ADP + Phosphate + H+ + Undecaprenyl-diphospho-N-acetylmuramoyl-(N-acetylglucosamine)-L-alanyl-D-glutaminyl-meso-2,6-diaminopimeloyl-D-alanyl-D-alanine in the cytosol. Undecaprenyl-diphospho-N-acetylmuramoyl-(N-acetylglucosamine)- (EC 6.3.1.2), encoded by EBS_RS00110.
- UDP-N-acetylglucosamine + MurAc(oyl-L-Ala-D-gamma-Glu-L-Lys-D-Ala-D-Ala)-diphospho- undecaprenol ⇌ UDP + Undecaprenyl-diphospho-N-acetylmuramoyl-(N-acetylglucosamine)-L-alanyl-gamma-D-glutamyl-L-lysyl-D-alanyl-D-alanine in the cytosol. UDP-N-acetyl-D-glucosamine:N-acetyl-alpha-D-muramyl(oyl-L-Ala-gamma-D-Glu-L-Lys-D-Ala-D-Ala)-diphosphoundecaprenol 4-beta-N-acetylglucosaminlytransferase (EC 2.4.1.227), encoded by EBS_RS02235.
- ATP + NH3 + Undecaprenyl-diphospho-N-acetylmuramoyl-(N-acetylglucosamine)-L-alanyl-gamma-D-glutamyl-L-lysyl-D-alanyl-D-alanine → ADP + Phosphate + H+ + Undecaprenyl-diphospho-N-acetylmuramoyl-(N-acetylglucosamine)-L-alanyl-D-isoglutaminyl-L-lysyl-D-alanyl-D-alanine in the cytosol. Undecaprenyl-diphospho-N-acetylmuramoyl-(N-acetylglucosamine)-L-alanyl-gamma-D-glutamyl-L-lysyl-D-alanyl-D-alanine:ammonia ligase (ADP-forming) (EC 6.3.5.-), encoded by EBS_RS00110.